MetaCyc:phylloquinol biosynthesis in an organism or community that the file does not name
Subsystem of Model Exported from COBRA Toolbox (emilpaulitz/PCM), a genome-scale metabolic model of an organism or community that the file does not name. It holds 3 reactions and 3 genes.

reaction | equation | compartment | EC | gene rule | PMID
R12255: phytyl-diphosphate:2-carboxy-1,4-naphthoquinone phytyltransferase | [PR010401] Phytyl_diphosphate + 2-Carboxy-1,4-naphthoquinone -> CO2, carbon dioxide + Diphosphate, Pyrophosphate + 2-Phytyl-1,4-naphthoquinone | chloroplast | 2.5.1.130 | At1g60600 | -
R11061: NADPH:demethylphylloquinone oxidoreductase | NADPH + H+, proton + 2-Phytyl-1,4-naphthoquinone <-> NADP+ + Demethylphylloquinol | chloroplast | 1.6.5.12 | At5g08740 | -
R04994: S-adenosyl-L-methionine:2-phytyl-1,4-naphthoquinol C-methyltransferase | S-Adenosylmethionine + Demethylphylloquinol <-> Adenosylhomocysteine + H+, proton + Phylloquinol | chloroplast | 2.1.1.329 | At1g23360 | -

Genes: At1g23360, At5g08740, At1g60600